Cardiolipin Biosynthesis CL(i-13:0/a-15:0/i-22:0/i-16:0)[rac] (SMP0364979)

Organism: Homo sapiens
Category: Metabolite Pathway / Metabolic

Description:
Cardiolipin (CL) is an important component of the inner mitochondrial membrane where it constitutes about 20% of the total lipid composition. It is essential for the optimal function of numerous enzymes that are involved in mitochondrial energy metabolism (Wikipedia). Cardiolipin biosynthesis occurs mainly in the mitochondria, but there also exists an alternative synthesis route for CDP-diacylglycerol that takes place in the endoplasmic reticulum. This second route may supplement this pathway. All membrane-localized enzymes are coloured dark green in the image. First, dihydroxyacetone phosphate (or glycerone phosphate) from glycolysis is used by the cytosolic enzyme glycerol-3-phosphate dehydrogenase [NAD(+)] to synthesize sn-glycerol 3-phosphate. Second, the mitochondrial outer membrane enzyme glycerol-3-phosphate acyltransferase esterifies an acyl-group to the sn-1 position of sn-glycerol 3-phosphate to form 1-acyl-sn-glycerol 3-phosphate (lysophosphatidic acid or LPA). Third, the enzyme 1-acyl-sn-glycerol-3-phosphate acyltransferase converts LPA into phosphatidic acid (PA or 1,2-diacyl-sn-glycerol 3-phosphate) by esterifying an acyl-group to the sn-2 position of the glycerol backbone. PA is then transferred to the inner mitochondrial membrane to continue cardiolipin synthesis. Fourth, magnesium-dependent phosphatidate cytidylyltransferase catalyzes the conversion of PA into CDP-diacylglycerol. Fifth, CDP-diacylglycerol--glycerol-3-phosphate 3-phosphatidyltransferase synthesizes phosphatidylglycerophosphate (PGP). Sixth, phosphatidylglycerophosphatase and protein-tyrosine phosphatase dephosphorylates PGP to form phosphatidylglycerol (PG). Last, cardiolipin synthase catalyzes the synthesis of cardiolipin by transferring a phosphatidyl group from a second CDP-diacylglycerol to PG. It requires a divalent metal cation cofactor.

Proteins:
Glycerol-3-phosphate dehydrogenase [NAD(+)], cytoplasmic (GPD1, P21695); 1-Acyl-sn-glycerol-3-phosphate acyltransferase epsilon (AGPAT5, Q9NUQ2); Phosphatidate cytidylyltransferase 2 (CDS2, O95674); CDP-diacylglycerol--glycerol-3-phosphate 3-phosphatidyltransferase, mitochondrial (PGS1, Q32NB8); Phosphatidylglycerophosphatase and protein-tyrosine phosphatase 1 (PTPMT1, Q8WUK0); Cardiolipin synthase (CRLS1, Q9UJA2); Glycerol-3-phosphate acyltransferase

Genes in the diagram:
GPAM

Metabolites:
Anteisopentadecanoyl-CoA; CDP-DG(i-13:0/a-15:0); CDP-DG(i-22:0/i-16:0); Coenzyme A; Cytidine monophosphate; Cytidine triphosphate; Dihydroxyacetone phosphate; Glycerol 3-phosphate; Hydrogen Ion; Isotridecanoyl-CoA; LysoPA(i-13:0/0:0); NAD; NADH; PA(i-13:0/a-15:0); PG(16:0/16:0); PGP(i-13:0/a-15:0); Phosphate; Pyrophosphate; Water

Reactions among these elements:
1. Dihydroxyacetone phosphate + NADH => Glycerol 3-phosphate + NAD; enzyme: Glycerol-3-phosphate dehydrogenase [NAD(+)], cytoplasmic (GPD1)
2. Isotridecanoyl-CoA + Glycerol 3-phosphate => Coenzyme A + LysoPA(i-13:0/0:0); enzyme: Glycerol-3-phosphate acyltransferase (GPAM)
3. LysoPA(i-13:0/0:0) + Anteisopentadecanoyl-CoA => PA(i-13:0/a-15:0) + Coenzyme A; enzyme: 1-Acyl-sn-glycerol-3-phosphate acyltransferase epsilon (AGPAT5)
4. Cytidine triphosphate + PA(i-13:0/a-15:0) => Pyrophosphate + CDP-DG(i-13:0/a-15:0); enzyme: Phosphatidate cytidylyltransferase 2 (CDS2)
5. CDP-DG(i-13:0/a-15:0) + Glycerol 3-phosphate => PGP(i-13:0/a-15:0) + Cytidine monophosphate; enzyme: CDP-diacylglycerol--glycerol-3-phosphate 3-phosphatidyltransferase, mitochondrial (PGS1)

References:
PMID 16678169, PMID 21173190, PMID 22409430, PMID 18238778, PMID 16460752, PMID 24549054, PMID 7772607, PMID 14702039, PMID 17974005